Model Exported from COBRA Toolbox (emilpaulitz/PCM): MetaCyc:pyrimidine ribonucleosides salvage I
Organism: an organism or community that the file does not name
3 reactions and 2 genes.

1. ATP:cytidine 5'-phosphotransferase (R00513), EC 2.7.1.213, 2.7.1.48
   Adenosine 5-triphosphate + Cytidine => Adenosine 5-diphosphate + Cytidine 5-monophosphate + H+, proton  (chloroplast)
   Genes: At3g27190 or At5g40870
   Note: Imported from aragem model, gpr from Uniprot

2. cytidine aminohydrolase (R01878), EC 3.5.4.5
   H2O, water + H+, proton + Cytidine => Ammonia + Uridine  (chloroplast)
   Note: Evidence and GPR from Uniprot or BRENDA

3. ATP:uridine 5'-phosphotransferase (R00964), EC 2.7.1.213, 2.7.1.48
   Adenosine 5-triphosphate + Uridine => Adenosine 5-diphosphate + H+, proton + Uridine 5-phosphate  (chloroplast)
   Genes: At3g27190 or At5g40870
   Note: Imported from aragem model, gpr from Uniprot